KBase model GCF_000230555.1: Alanine, aspartate and glutamate metabolism
Organism: Pelagibacterium halotolerans B2
14 reactions and 23 genes.
The model file names no subsystems; reactions are grouped by the subsystem or pathway that their identifiers have in BiGG, VMH, KEGG or MetaCyc, so a group may be only a fragment of its pathway.

1. L-Aspartic acid:oxygen oxidoreductase (deaminating) (rxn00262_c0), EC 1.4.3.16, 1.4.3.2
   H2O + O2 + L-Aspartate → NH3 + H2O2 + Oxaloacetate  (cytosol)
   Genes: KKY_RS13300
   KEGG R00357

2. L-Aspartate:2-oxoglutarate aminotransferase (rxn00260_c0), EC 2.6.1.1
   2-Oxoglutarate + L-Aspartate ⇌ L-Glutamate + Oxaloacetate  (cytosol)
   Genes: KKY_RS07500 and KKY_RS14690 and KKY_RS10330 and KKY_RS18530 and KKY_RS05575 and KKY_RS02060 and KKY_RS11175
   KEGG R00355

3. L-glutamine:D-fructose-6-phosphate isomerase (deaminating) (rxn00555_c0), EC 2.6.1.16
   L-Glutamine + D-fructose-6-phosphate ⇌ L-Glutamate + D-Glucosamine phosphate  (cytosol)
   Genes: KKY_RS12485 and KKY_RS06920
   KEGG R00768

4. (S)-1-pyrroline-5-carboxylate:NAD+ oxidoreductase (rxn00503_c0), EC 1.5.1.12
   2 H2O + NAD + 1-Pyrroline-5-carboxylate ⇌ NADH + L-Glutamate + H+  (cytosol)
   Genes: KKY_RS02690
   KEGG R00707

5. L-Glutamate:NAD+ oxidoreductase (deaminating) (rxn00182_c0), EC 1.4.1.2, 1.4.1.3, 1.4.1.4
   H2O + NAD + L-Glutamate ⇌ NADH + NH3 + 2-Oxoglutarate + H+  (cytosol)
   Genes: KKY_RS15830
   KEGG R00243

6. 4-Aminobutanoate:2-oxoglutarate aminotransferase (rxn01204_c0), EC 2.6.1.19
   2-Oxoglutarate + GABA ⇌ L-Glutamate + 4-Oxobutanoate  (cytosol)
   Genes: KKY_RS01160
   KEGG R01648

7. L-Glutamate:ammonia ligase (ADP-forming) (rxn00187_c0), EC 6.3.1.2
   ATP + NH3 + L-Glutamate → ADP + Phosphate + L-Glutamine + H+  (cytosol)
   Genes: KKY_RS07335 and KKY_RS05185
   KEGG R00253

8. L-Glutamine amidohydrolase (rxn00189_c0), EC 3.5.1.2, 3.5.1.38, 6.3.5.4
   H2O + L-Glutamine → NH3 + L-Glutamate  (cytosol)
   Genes: KKY_RS04240
   KEGG R00256

9. L-Glutamate:NADP+ oxidoreductase (transaminating) (rxn00085_c0), EC 1.4.1.13
   NADP + 2 L-Glutamate ⇌ NADPH + 2-Oxoglutarate + L-Glutamine + H+  (cytosol)
   Genes: KKY_RS13225 and KKY_RS07355
   KEGG R00114

10. Succinate-semialdehyde:NADP+ oxidoreductase (rxn00509_c0), EC 1.2.1.16, 1.2.1.79
   H2O + NADP + 4-Oxobutanoate → NADPH + Succinate + 2 H+  (cytosol)
   Genes: KKY_RS17765
   KEGG R00714

11. L-Alanine:NAD+ oxidoreductase (deaminating) (rxn00278_c0), EC 1.4.1.1
   H2O + NAD + L-Alanine ⇌ NADH + NH3 + Pyruvate + H+  (cytosol)
   Genes: KKY_RS09900
   KEGG R00396

12. L-Citrulline:L-aspartate ligase (AMP-forming) (rxn01434_c0), EC 6.3.4.5
   ATP + L-Aspartate + Citrulline ⇌ PPi + AMP + 2 H+ + L-Argininosuccinate  (cytosol)
   Genes: KKY_RS15900
   KEGG R01954

13. 2-(Nomega-L-arginino)succinate arginine-lyase (fumarate-forming) (rxn00802_c0), EC 4.3.2.1
   L-Argininosuccinate ⇌ L-Arginine + Fumarate  (cytosol)
   Genes: KKY_RS14505 and KKY_RS00880
   KEGG R01086

14. L-Aspartate:ammonia ligase (AMP-forming) (rxn00340_c0), EC 6.3.1.1, 6.3.5.4
   ATP + NH3 + L-Aspartate → PPi + AMP + 2 H+ + L-Asparagine  (cytosol)
   KEGG R00483

Genes: KKY_RS17765, KKY_RS13300, KKY_RS14505, KKY_RS00880, KKY_RS12485, KKY_RS06920, KKY_RS02690, KKY_RS15830, KKY_RS01160, KKY_RS07335, KKY_RS05185, KKY_RS04240, KKY_RS09900, KKY_RS07500, KKY_RS14690, KKY_RS10330, KKY_RS18530, KKY_RS05575, KKY_RS02060, KKY_RS11175, KKY_RS15900, KKY_RS13225, KKY_RS07355